# Metabolic pathways - Pseudorhizobium flavum (part 1 of 8)
KEGG pathway rfv01100
Organism: Pseudorhizobium flavum (Prokaryotes > Bacteria > Alphaproteobacteria > Pseudorhizobium)
Derived from the reference map by orthology, which does not show that the pathway is active here.
Only part of this genome's gene assignments is listed here.
Class: Pathway map

Fatty acid biosynthesis, elongation (module M00083, complete in this genome):
1. Acetyl-[acyl-carrier protein] + Malonyl-[acyl-carrier protein] <=> Acetoacetyl-[acp]. Acetyl-[acyl-carrier protein] + Malonyl-[acyl-carrier protein] <=> Acetoacetyl-[acp] + CO2 + Acyl-carrier protein (R04355, EC 2.3.1.179, 2.3.1.41). Catalysed by 3-oxoacyl-[acyl-carrier-protein] synthase I: RFYW14_03994; 3-oxoacyl-[acyl-carrier-protein] synthase II: RFYW14_01295, RFYW14_02057, RFYW14_02058.
2. Acetoacetyl-[acp] <=> (3R)-3-Hydroxybutanoyl-[acyl-carrier protein]. (3R)-3-Hydroxybutanoyl-[acyl-carrier protein] + NADP+ <=> Acetoacetyl-[acp] + NADPH + H+ (R04533, EC 1.1.1.100). Catalysed by 3-oxoacyl-[acyl-carrier protein] reductase: RFYW14_00150, RFYW14_00904, RFYW14_01128, RFYW14_01293, RFYW14_02881.
3. (3R)-3-Hydroxybutanoyl-[acyl-carrier protein] <=> But-2-enoyl-[acyl-carrier protein]. (3R)-3-Hydroxybutanoyl-[acyl-carrier protein] <=> But-2-enoyl-[acyl-carrier protein] + H2O (R04428, EC 4.2.1.59). Catalysed by 3-hydroxyacyl-[acyl-carrier protein] dehydratase / trans-2-decenoyl-[acyl-carrier protein] isomerase: RFYW14_03995; 3-hydroxyacyl-[acyl-carrier-protein] dehydratase: RFYW14_01665, RFYW14_02059.
4. But-2-enoyl-[acyl-carrier protein] <=> Butyryl-[acp]. Butyryl-[acp] + NAD+ <=> But-2-enoyl-[acyl-carrier protein] + NADH + H+ (R04429, EC 1.3.1.9). Catalysed by enoyl-[acyl-carrier protein] reductase I: RFYW14_00801, RFYW14_03993. Alternatively: Butyryl-[acp] + NADP+ <=> But-2-enoyl-[acyl-carrier protein] + NADPH + H+ (R04430, EC 1.3.1.10). Catalysed by enoyl-[acyl-carrier protein] reductase I: RFYW14_00801, RFYW14_03993.
5. Butyryl-[acp] + Malonyl-[acyl-carrier protein] <=> 3-Oxohexanoyl-[acp]. Butyryl-[acp] + Malonyl-[acyl-carrier protein] <=> 3-Oxohexanoyl-[acp] + CO2 + Acyl-carrier protein (R04952, EC 2.3.1.179, 2.3.1.41). Catalysed by 3-oxoacyl-[acyl-carrier-protein] synthase I: RFYW14_03994; 3-oxoacyl-[acyl-carrier-protein] synthase II: RFYW14_01295, RFYW14_02057, RFYW14_02058.
6. 3-Oxohexanoyl-[acp] <=> (3R)-3-Hydroxyhexanoyl-[acyl-carrier protein]. (3R)-3-Hydroxyhexanoyl-[acyl-carrier protein] + NADP+ <=> 3-Oxohexanoyl-[acp] + NADPH + H+ (R04953, EC 1.1.1.100). Catalysed by 3-oxoacyl-[acyl-carrier protein] reductase: RFYW14_00150, RFYW14_00904, RFYW14_01128, RFYW14_01293, RFYW14_02881.
7. (3R)-3-Hydroxyhexanoyl-[acyl-carrier protein] <=> trans-Hex-2-enoyl-[acp]. (3R)-3-Hydroxyhexanoyl-[acyl-carrier protein] <=> trans-Hex-2-enoyl-[acp] + H2O (R04954, EC 4.2.1.59). Catalysed by 3-hydroxyacyl-[acyl-carrier protein] dehydratase / trans-2-decenoyl-[acyl-carrier protein] isomerase: RFYW14_03995; 3-hydroxyacyl-[acyl-carrier-protein] dehydratase: RFYW14_01665, RFYW14_02059.
8. trans-Hex-2-enoyl-[acp] <=> Hexanoyl-[acp]. Hexanoyl-[acp] + NAD+ <=> trans-Hex-2-enoyl-[acp] + NADH + H+ (R04955, EC 1.3.1.9). Catalysed by enoyl-[acyl-carrier protein] reductase I: RFYW14_00801, RFYW14_03993. Alternatively: Hexanoyl-[acp] + NADP+ <=> trans-Hex-2-enoyl-[acp] + NADPH + H+ (R04956, EC 1.3.1.10). Catalysed by enoyl-[acyl-carrier protein] reductase I: RFYW14_00801, RFYW14_03993.
9. Hexanoyl-[acp] + Malonyl-[acyl-carrier protein] <=> 3-Oxooctanoyl-[acp]. Hexanoyl-[acp] + Malonyl-[acyl-carrier protein] <=> 3-Oxooctanoyl-[acp] + CO2 + Acyl-carrier protein (R04957, EC 2.3.1.179, 2.3.1.41). Catalysed by 3-oxoacyl-[acyl-carrier-protein] synthase I: RFYW14_03994; 3-oxoacyl-[acyl-carrier-protein] synthase II: RFYW14_01295, RFYW14_02057, RFYW14_02058.
10. 3-Oxooctanoyl-[acp] <=> (3R)-3-Hydroxyoctanoyl-[acyl-carrier protein]. (3R)-3-Hydroxyoctanoyl-[acyl-carrier protein] + NADP+ <=> 3-Oxooctanoyl-[acp] + NADPH + H+ (R04536, EC 1.1.1.100). Catalysed by 3-oxoacyl-[acyl-carrier protein] reductase: RFYW14_00150, RFYW14_00904, RFYW14_01128, RFYW14_01293, RFYW14_02881.
11. (3R)-3-Hydroxyoctanoyl-[acyl-carrier protein] <=> trans-Oct-2-enoyl-[acp]. (3R)-3-Hydroxyoctanoyl-[acyl-carrier protein] <=> trans-Oct-2-enoyl-[acp] + H2O (R04537, EC 4.2.1.59). Catalysed by 3-hydroxyacyl-[acyl-carrier protein] dehydratase / trans-2-decenoyl-[acyl-carrier protein] isomerase: RFYW14_03995; 3-hydroxyacyl-[acyl-carrier-protein] dehydratase: RFYW14_01665, RFYW14_02059.
12. trans-Oct-2-enoyl-[acp] <=> Octanoyl-[acp]. Octanoyl-[acp] + NAD+ <=> trans-Oct-2-enoyl-[acp] + NADH + H+ (R04958, EC 1.3.1.9). Catalysed by enoyl-[acyl-carrier protein] reductase I: RFYW14_00801, RFYW14_03993. Alternatively: Octanoyl-[acp] + NADP+ <=> trans-Oct-2-enoyl-[acp] + NADPH + H+ (R04959, EC 1.3.1.10). Catalysed by enoyl-[acyl-carrier protein] reductase I: RFYW14_00801, RFYW14_03993.
13. Octanoyl-[acp] + Malonyl-[acyl-carrier protein] <=> 3-Oxodecanoyl-[acp]. Octanoyl-[acp] + Malonyl-[acyl-carrier protein] <=> 3-Oxodecanoyl-[acp] + CO2 + Acyl-carrier protein (R04960, EC 2.3.1.179, 2.3.1.41). Catalysed by 3-oxoacyl-[acyl-carrier-protein] synthase I: RFYW14_03994; 3-oxoacyl-[acyl-carrier-protein] synthase II: RFYW14_01295, RFYW14_02057, RFYW14_02058.
14. 3-Oxodecanoyl-[acp] <=> (3R)-3-Hydroxydecanoyl-[acyl-carrier protein]. (3R)-3-Hydroxydecanoyl-[acyl-carrier protein] + NADP+ <=> 3-Oxodecanoyl-[acp] + NADPH (R04534, EC 1.1.1.100). Catalysed by 3-oxoacyl-[acyl-carrier protein] reductase: RFYW14_00150, RFYW14_00904, RFYW14_01128, RFYW14_01293, RFYW14_02881.
15. (3R)-3-Hydroxydecanoyl-[acyl-carrier protein] <=> trans-Dec-2-enoyl-[acp]. (3R)-3-Hydroxydecanoyl-[acyl-carrier protein] <=> trans-Dec-2-enoyl-[acp] + H2O (R04535, EC 4.2.1.59). Catalysed by 3-hydroxyacyl-[acyl-carrier protein] dehydratase / trans-2-decenoyl-[acyl-carrier protein] isomerase: RFYW14_03995; 3-hydroxyacyl-[acyl-carrier-protein] dehydratase: RFYW14_01665, RFYW14_02059.
16. trans-Dec-2-enoyl-[acp] <=> Decanoyl-[acp]. Decanoyl-[acp] + NAD+ <=> trans-Dec-2-enoyl-[acp] + NADH + H+ (R04961, EC 1.3.1.9). Catalysed by enoyl-[acyl-carrier protein] reductase I: RFYW14_00801, RFYW14_03993. Alternatively: Decanoyl-[acp] + NADP+ <=> trans-Dec-2-enoyl-[acp] + NADPH + H+ (R04962, EC 1.3.1.10). Catalysed by enoyl-[acyl-carrier protein] reductase I: RFYW14_00801, RFYW14_03993.
17. Decanoyl-[acp] + Malonyl-[acyl-carrier protein] <=> 3-Oxododecanoyl-[acp]. Decanoyl-[acp] + Malonyl-[acyl-carrier protein] <=> 3-Oxododecanoyl-[acp] + CO2 + Acyl-carrier protein (R04963, EC 2.3.1.179, 2.3.1.41). Catalysed by 3-oxoacyl-[acyl-carrier-protein] synthase I: RFYW14_03994; 3-oxoacyl-[acyl-carrier-protein] synthase II: RFYW14_01295, RFYW14_02057, RFYW14_02058.
18. 3-Oxododecanoyl-[acp] <=> (3R)-3-Hydroxydodecanoyl-[acyl-carrier protein]. (3R)-3-Hydroxydodecanoyl-[acyl-carrier protein] + NADP+ <=> 3-Oxododecanoyl-[acp] + NADPH + H+ (R04964, EC 1.1.1.100). Catalysed by 3-oxoacyl-[acyl-carrier protein] reductase: RFYW14_00150, RFYW14_00904, RFYW14_01128, RFYW14_01293, RFYW14_02881.
19. (3R)-3-Hydroxydodecanoyl-[acyl-carrier protein] <=> trans-Dodec-2-enoyl-[acp]. (3R)-3-Hydroxydodecanoyl-[acyl-carrier protein] <=> trans-Dodec-2-enoyl-[acp] + H2O (R04965, EC 4.2.1.59). Catalysed by 3-hydroxyacyl-[acyl-carrier protein] dehydratase / trans-2-decenoyl-[acyl-carrier protein] isomerase: RFYW14_03995; 3-hydroxyacyl-[acyl-carrier-protein] dehydratase: RFYW14_01665, RFYW14_02059.
20. trans-Dodec-2-enoyl-[acp] <=> Dodecanoyl-[acyl-carrier protein]. Dodecanoyl-[acyl-carrier protein] + NAD+ <=> trans-Dodec-2-enoyl-[acp] + NADH + H+ (R04724, EC 1.3.1.9). Catalysed by enoyl-[acyl-carrier protein] reductase I: RFYW14_00801, RFYW14_03993. Alternatively: Dodecanoyl-[acyl-carrier protein] + NADP+ <=> trans-Dodec-2-enoyl-[acp] + NADPH + H+ (R04725, EC 1.3.1.10). Catalysed by enoyl-[acyl-carrier protein] reductase I: RFYW14_00801, RFYW14_03993.
21. Dodecanoyl-[acyl-carrier protein] + Malonyl-[acyl-carrier protein] <=> 3-Oxotetradecanoyl-[acp]. Dodecanoyl-[acyl-carrier protein] + Malonyl-[acyl-carrier protein] <=> 3-Oxotetradecanoyl-[acp] + CO2 + Acyl-carrier protein (R04726, EC 2.3.1.179, 2.3.1.41). Catalysed by 3-oxoacyl-[acyl-carrier-protein] synthase I: RFYW14_03994; 3-oxoacyl-[acyl-carrier-protein] synthase II: RFYW14_01295, RFYW14_02057, RFYW14_02058.
22. 3-Oxotetradecanoyl-[acp] <=> (3R)-3-Hydroxytetradecanoyl-[acyl-carrier protein]. (3R)-3-Hydroxytetradecanoyl-[acyl-carrier protein] + NADP+ <=> 3-Oxotetradecanoyl-[acp] + NADPH + H+ (R04566, EC 1.1.1.100). Catalysed by 3-oxoacyl-[acyl-carrier protein] reductase: RFYW14_00150, RFYW14_00904, RFYW14_01128, RFYW14_01293, RFYW14_02881.
23. (3R)-3-Hydroxytetradecanoyl-[acyl-carrier protein] <=> trans-Tetradec-2-enoyl-[acp]. (3R)-3-Hydroxytetradecanoyl-[acyl-carrier protein] <=> trans-Tetradec-2-enoyl-[acp] + H2O (R04568, EC 4.2.1.59). Catalysed by 3-hydroxyacyl-[acyl-carrier protein] dehydratase / trans-2-decenoyl-[acyl-carrier protein] isomerase: RFYW14_03995; 3-hydroxyacyl-[acyl-carrier-protein] dehydratase: RFYW14_01665, RFYW14_02059.
24. trans-Tetradec-2-enoyl-[acp] <=> Tetradecanoyl-[acp]. Tetradecanoyl-[acp] + NAD+ <=> trans-Tetradec-2-enoyl-[acp] + NADH + H+ (R04966, EC 1.3.1.9). Catalysed by enoyl-[acyl-carrier protein] reductase I: RFYW14_00801, RFYW14_03993. Alternatively: Tetradecanoyl-[acp] + NADP+ <=> trans-Tetradec-2-enoyl-[acp] + NADPH + H+ (R04967, EC 1.3.1.10). Catalysed by enoyl-[acyl-carrier protein] reductase I: RFYW14_00801, RFYW14_03993.
25. Tetradecanoyl-[acp] + Malonyl-[acyl-carrier protein] <=> 3-Oxohexadecanoyl-[acp]. Tetradecanoyl-[acp] + Malonyl-[acyl-carrier protein] <=> 3-Oxohexadecanoyl-[acp] + CO2 + Acyl-carrier protein (R04968, EC 2.3.1.179, 2.3.1.41). Catalysed by 3-oxoacyl-[acyl-carrier-protein] synthase I: RFYW14_03994; 3-oxoacyl-[acyl-carrier-protein] synthase II: RFYW14_01295, RFYW14_02057, RFYW14_02058.
26. 3-Oxohexadecanoyl-[acp] <=> (3R)-3-Hydroxypalmitoyl-[acyl-carrier protein]. (3R)-3-Hydroxypalmitoyl-[acyl-carrier protein] + NADP+ <=> 3-Oxohexadecanoyl-[acp] + NADPH + H+ (R04543, EC 1.1.1.100). Catalysed by 3-oxoacyl-[acyl-carrier protein] reductase: RFYW14_00150, RFYW14_00904, RFYW14_01128, RFYW14_01293, RFYW14_02881.
27. (3R)-3-Hydroxypalmitoyl-[acyl-carrier protein] <=> trans-Hexadec-2-enoyl-[acp]. (3R)-3-Hydroxypalmitoyl-[acyl-carrier protein] <=> trans-Hexadec-2-enoyl-[acp] + H2O (R04544, EC 4.2.1.59). Catalysed by 3-hydroxyacyl-[acyl-carrier protein] dehydratase / trans-2-decenoyl-[acyl-carrier protein] isomerase: RFYW14_03995; 3-hydroxyacyl-[acyl-carrier-protein] dehydratase: RFYW14_01665, RFYW14_02059.
28. trans-Hexadec-2-enoyl-[acp] <=> Hexadecanoyl-[acp]. Hexadecanoyl-[acp] + NAD+ <=> trans-Hexadec-2-enoyl-[acp] + NADH + H+ (R04969, EC 1.3.1.9). Catalysed by enoyl-[acyl-carrier protein] reductase I: RFYW14_00801, RFYW14_03993. Alternatively: Hexadecanoyl-[acp] + NADP+ <=> trans-Hexadec-2-enoyl-[acp] + NADPH + H+ (R04970, EC 1.3.1.10). Catalysed by enoyl-[acyl-carrier protein] reductase I: RFYW14_00801, RFYW14_03993.

Citrate cycle (TCA cycle, Krebs cycle) (module M00009, complete in this genome):
1. Acetyl-CoA + Oxaloacetate <=> Citrate. Citrate + CoA <=> Acetyl-CoA + H2O + Oxaloacetate (R00351, EC 2.3.3.1). Catalysed by citrate synthase: RFYW14_01669.
2. Citrate <=> Isocitrate. Citrate <=> cis-Aconitate + H2O (R01325, EC 4.2.1.3). Catalysed by aconitate hydratase: acnA (RFYW14_03432). Then: Isocitrate <=> cis-Aconitate + H2O (R01900, EC 4.2.1.3). Catalysed by aconitate hydratase: acnA. Alternatively: Citrate <=> Isocitrate (R01324, EC 4.2.1.3). Catalysed by aconitate hydratase: acnA.
3. Isocitrate <=> 2-Oxoglutarate. Isocitrate + NADP+ <=> Oxalosuccinate + NADPH + H+ (R01899, EC 1.1.1.42). Catalysed by isocitrate dehydrogenase: RFYW14_01654. Then: Oxalosuccinate <=> 2-Oxoglutarate + CO2 (R00268, EC 1.1.1.42). Catalysed by isocitrate dehydrogenase: RFYW14_01654. Alternatively: Isocitrate + NADP+ <=> 2-Oxoglutarate + CO2 + NADPH + H+ (R00267, EC 1.1.1.42). Catalysed by isocitrate dehydrogenase: RFYW14_01654.
4. 2-Oxoglutarate + Enzyme N6-(lipoyl)lysine => [Dihydrolipoyllysine-residue succinyltransferase] S-succinyldihydrolipoyllysine. 2-Oxoglutarate + Thiamin diphosphate <=> 3-Carboxy-1-hydroxypropyl-ThPP + CO2 (R00621, EC 1.2.4.2). Catalysed by 2-oxoglutarate dehydrogenase E1 component: RFYW14_03382. Then: 3-Carboxy-1-hydroxypropyl-ThPP + Enzyme N6-(lipoyl)lysine <=> [Dihydrolipoyllysine-residue succinyltransferase] S-succinyldihydrolipoyllysine + Thiamin diphosphate (R03316, EC 1.2.4.2). Catalysed by 2-oxoglutarate dehydrogenase E1 component: RFYW14_03382. Alternatively: 2-Oxoglutarate + Enzyme N6-(lipoyl)lysine <=> [Dihydrolipoyllysine-residue succinyltransferase] S-succinyldihydrolipoyllysine + CO2 (R01700, EC 1.2.4.2). Catalysed by 2-oxoglutarate dehydrogenase E1 component: RFYW14_03382.
5. [Dihydrolipoyllysine-residue succinyltransferase] S-succinyldihydrolipoyllysine => Succinyl-CoA + Enzyme N6-(dihydrolipoyl)lysine. Succinyl-CoA + Enzyme N6-(dihydrolipoyl)lysine <=> CoA + [Dihydrolipoyllysine-residue succinyltransferase] S-succinyldihydrolipoyllysine (R02570, EC 2.3.1.61). Catalysed by 2-oxoglutarate dehydrogenase E2 component (dihydrolipoamide succinyltransferase): RFYW14_03381.
6. Enzyme N6-(dihydrolipoyl)lysine <=> Enzyme N6-(lipoyl)lysine. Enzyme N6-(dihydrolipoyl)lysine + NAD+ <=> Enzyme N6-(lipoyl)lysine + NADH + H+ (R07618, EC 1.8.1.4). Catalysed by dihydrolipoyl dehydrogenase: RFYW14_01680, RFYW14_02638, RFYW14_03378.
7. Succinyl-CoA <=> Succinate. ATP + Succinate + CoA <=> ADP + Orthophosphate + Succinyl-CoA (R00405, EC 6.2.1.5). Catalysed by succinyl-CoA synthetase alpha subunit: RFYW14_03383; succinyl-CoA synthetase beta subunit: RFYW14_03384. Alternatively: Succinyl-CoA + Acetate <=> Acetyl-CoA + Succinate (R10343, EC 2.8.3.18). Catalysed by succinyl-CoA:acetate CoA-transferase: RFYW14_03657.
8. Succinate <=> Fumarate. Quinone + Succinate <=> Hydroquinone + Fumarate (R02164, EC 1.3.5.1). Catalysed by succinate dehydrogenase flavoprotein subunit: RFYW14_03389; succinate dehydrogenase iron-sulfur subunit: sdhB (RFYW14_03388), RFYW14_04407; succinate dehydrogenase cytochrome b subunit: RFYW14_03391, RFYW14_04406; succinate dehydrogenase membrane anchor subunit: RFYW14_03390, RFYW14_04405.
9. Fumarate <=> (S)-Malate. (S)-Malate <=> Fumarate + H2O (R01082, EC 4.2.1.2). Catalysed by fumarate hydratase, class II: RFYW14_01985.
10. (S)-Malate <=> Oxaloacetate. (S)-Malate + NAD+ <=> Oxaloacetate + NADH + H+ (R00342, EC 1.1.1.37). Catalysed by malate dehydrogenase: RFYW14_03385.

Pentose phosphate pathway (Pentose phosphate cycle) (module M00004, complete in this genome):
1. beta-D-Glucose 6-phosphate <=> D-Glucono-1,5-lactone 6-phosphate. beta-D-Glucose 6-phosphate + NADP+ <=> D-Glucono-1,5-lactone 6-phosphate + NADPH + H+ (R02736, EC 1.1.1.363, 1.1.1.49). Catalysed by glucose-6-phosphate 1-dehydrogenase: RFYW14_00546. Alternatively: beta-D-Glucose 6-phosphate + NAD+ <=> D-Glucono-1,5-lactone 6-phosphate + NADH + H+ (R10907, EC 1.1.1.363). Catalysed by glucose-6-phosphate 1-dehydrogenase: RFYW14_00546.
2. D-Glucono-1,5-lactone 6-phosphate <=> 6-Phospho-D-gluconate. D-Glucono-1,5-lactone 6-phosphate + H2O <=> 6-Phospho-D-gluconate (R02035, EC 3.1.1.31). Catalysed by 6-phosphogluconolactonase: RFYW14_00545.
3. 6-Phospho-D-gluconate <=> D-Ribulose 5-phosphate. 6-Phospho-D-gluconate + NADP+ <=> D-Ribulose 5-phosphate + CO2 + NADPH + H+ (R01528, EC 1.1.1.44). Catalysed by 6-phosphogluconate dehydrogenase: RFYW14_02041. Alternatively: 6-Phospho-D-gluconate + NAD+ <=> D-Ribulose 5-phosphate + CO2 + NADH + H+ (R10221, EC 1.1.1.343). Catalysed by 6-phosphogluconate dehydrogenase: RFYW14_02041.
4. D-Ribulose 5-phosphate <=> D-Xylulose 5-phosphate (R01529, EC 5.1.3.1). Catalysed by ribulose-phosphate 3-epimerase: RFYW14_01950.
5. From the product of step 3: D-Ribulose 5-phosphate <=> D-Ribose 5-phosphate. D-Ribose 5-phosphate <=> D-Ribulose 5-phosphate (R01056, EC 5.3.1.6). Catalysed by ribose 5-phosphate isomerase A: RFYW14_01982.
6. D-Ribose 5-phosphate + D-Xylulose 5-phosphate <=> Sedoheptulose 7-phosphate + D-Glyceraldehyde 3-phosphate. Sedoheptulose 7-phosphate + D-Glyceraldehyde 3-phosphate <=> D-Ribose 5-phosphate + D-Xylulose 5-phosphate (R01641, EC 2.2.1.1). Catalysed by transketolase: RFYW14_02734.
7. Sedoheptulose 7-phosphate + D-Glyceraldehyde 3-phosphate <=> D-Erythrose 4-phosphate + D-Fructose 6-phosphate (R08575, EC 2.2.1.2). Catalysed by transaldolase: RFYW14_02926.
8. D-Erythrose 4-phosphate + D-Xylulose 5-phosphate <=> D-Fructose 6-phosphate + D-Glyceraldehyde 3-phosphate. D-Fructose 6-phosphate + D-Glyceraldehyde 3-phosphate <=> D-Erythrose 4-phosphate + D-Xylulose 5-phosphate (R01067, EC 2.2.1.1). Catalysed by transketolase: RFYW14_02734.
9. D-Fructose 6-phosphate <=> alpha-D-Glucose 6-phosphate. alpha-D-Glucose 6-phosphate <=> D-Fructose 6-phosphate (R13199, EC 5.3.1.9). Catalysed by glucose-6-phosphate isomerase: RFYW14_00341.
10. alpha-D-Glucose 6-phosphate <=> beta-D-Glucose 6-phosphate (R02739, EC 5.3.1.9). Catalysed by glucose-6-phosphate isomerase: RFYW14_00341.

Valine/isoleucine biosynthesis, pyruvate => valine / 2-oxobutanoate => isoleucine (module M00019, complete in this genome):
1. Pyruvate <=> (S)-2-Acetolactate. (S)-2-Acetolactate + CO2 <=> 2 Pyruvate (R00226, EC 2.2.1.6). Catalysed by acetolactate synthase I/II/III large subunit: RFYW14_02174, RFYW14_02258, RFYW14_03948; acetolactate synthase I/III small subunit: RFYW14_02173.
2. (S)-2-Acetolactate <=> 3-Hydroxy-3-methyl-2-oxobutanoic acid (R05071, EC 1.1.1.86). Catalysed by ketol-acid reductoisomerase: ilvC (RFYW14_02160).
3. 3-Hydroxy-3-methyl-2-oxobutanoic acid => (R)-2,3-Dihydroxy-3-methylbutanoate. (R)-2,3-Dihydroxy-3-methylbutanoate + NADP+ <=> 3-Hydroxy-3-methyl-2-oxobutanoic acid + NADPH + H+ (R04440, EC 1.1.1.86). Catalysed by ketol-acid reductoisomerase: ilvC.
- Alternative to steps 2-3: (S)-2-Acetolactate => (R)-2,3-Dihydroxy-3-methylbutanoate. (R)-2,3-Dihydroxy-3-methylbutanoate + NADP+ <=> (S)-2-Acetolactate + NADPH + H+ (R04439, EC 1.1.1.86). Catalysed by ketol-acid reductoisomerase: ilvC.
4. (R)-2,3-Dihydroxy-3-methylbutanoate <=> 3-Methyl-2-oxobutanoic acid. (R)-2,3-Dihydroxy-3-methylbutanoate <=> 3-Methyl-2-oxobutanoic acid + H2O (R04441, EC 4.2.1.9). Catalysed by dihydroxy-acid dehydratase: RFYW14_01566, RFYW14_03893.
5. 3-Methyl-2-oxobutanoic acid <=> L-Valine. L-Valine + 2-Oxoglutarate <=> 3-Methyl-2-oxobutanoic acid + L-Glutamate (R01214, EC 2.6.1.42). Catalysed by branched-chain amino acid aminotransferase: RFYW14_00990.
6. New starting compound: 2-Oxobutanoate <=> (S)-2-Aceto-2-hydroxybutanoate. Pyruvate + 2-Oxobutanoate <=> (S)-2-Aceto-2-hydroxybutanoate + CO2 (R08648, EC 2.2.1.6). Catalysed by acetolactate synthase I/II/III large subunit: RFYW14_02174, RFYW14_02258, RFYW14_03948; acetolactate synthase I/III small subunit: RFYW14_02173.
7. (S)-2-Aceto-2-hydroxybutanoate <=> (R)-3-Hydroxy-3-methyl-2-oxopentanoate (R05069, EC 1.1.1.86). Catalysed by ketol-acid reductoisomerase: ilvC.
8. (R)-3-Hydroxy-3-methyl-2-oxopentanoate => (R)-2,3-Dihydroxy-3-methylpentanoate. (R)-2,3-Dihydroxy-3-methylpentanoate + NADP+ <=> (R)-3-Hydroxy-3-methyl-2-oxopentanoate + NADPH + H+ (R05068, EC 1.1.1.86). Catalysed by ketol-acid reductoisomerase: ilvC.
9. (R)-2,3-Dihydroxy-3-methylpentanoate <=> (S)-3-Methyl-2-oxopentanoic acid. (R)-2,3-Dihydroxy-3-methylpentanoate <=> (S)-3-Methyl-2-oxopentanoic acid + H2O (R05070, EC 4.2.1.9). Catalysed by dihydroxy-acid dehydratase: RFYW14_01566, RFYW14_03893.
10. (S)-3-Methyl-2-oxopentanoic acid <=> L-Isoleucine. L-Isoleucine + 2-Oxoglutarate <=> (S)-3-Methyl-2-oxopentanoic acid + L-Glutamate (R02199, EC 2.6.1.42). Catalysed by branched-chain amino acid aminotransferase: RFYW14_00990.

De novo purine biosynthesis, PRPP + glutamine => IMP (module M00048, complete in this genome):
1. 5-Phospho-alpha-D-ribose 1-diphosphate + L-Glutamine <=> 5-Phosphoribosylamine. 5-Phosphoribosylamine + Diphosphate + L-Glutamate <=> L-Glutamine + 5-Phospho-alpha-D-ribose 1-diphosphate + H2O (R01072, EC 2.4.2.14). Catalysed by amidophosphoribosyltransferase: RFYW14_01272.
2. 5-Phosphoribosylamine <=> 5'-Phosphoribosylglycinamide. ATP + 5-Phosphoribosylamine + Glycine <=> ADP + Orthophosphate + 5'-Phosphoribosylglycinamide (R04144, EC 6.3.4.13). Catalysed by phosphoribosylamine---glycine ligase: RFYW14_00761.
3. 5'-Phosphoribosylglycinamide <=> 5'-Phosphoribosyl-N-formylglycinamide. 10-Formyltetrahydrofolate + 5'-Phosphoribosylglycinamide <=> Tetrahydrofolate + 5'-Phosphoribosyl-N-formylglycinamide (R04325, EC 2.1.2.2). Catalysed by phosphoribosylglycinamide formyltransferase 1: RFYW14_01328.
4. 5'-Phosphoribosyl-N-formylglycinamide <=> 2-(Formamido)-N1-(5'-phosphoribosyl)acetamidine. ATP + 5'-Phosphoribosyl-N-formylglycinamide + L-Glutamine + H2O <=> ADP + Orthophosphate + 2-(Formamido)-N1-(5'-phosphoribosyl)acetamidine + L-Glutamate (R04463, EC 6.3.5.3). Catalysed by phosphoribosylformylglycinamidine synthase subunit PurS: RFYW14_01955; phosphoribosylformylglycinamidine synthase subunit PurQ / glutaminase: RFYW14_01956; phosphoribosylformylglycinamidine synthase subunit PurL: RFYW14_01958.
5. 2-(Formamido)-N1-(5'-phosphoribosyl)acetamidine <=> Aminoimidazole ribotide. ATP + 2-(Formamido)-N1-(5'-phosphoribosyl)acetamidine <=> ADP + Orthophosphate + Aminoimidazole ribotide (R04208, EC 6.3.3.1). Catalysed by phosphoribosylformylglycinamidine cyclo-ligase: RFYW14_01329.
6. Aminoimidazole ribotide <=> 5-Carboxyamino-1-(5-phospho-D-ribosyl)imidazole. ATP + Aminoimidazole ribotide + HCO3- <=> ADP + Orthophosphate + 5-Carboxyamino-1-(5-phospho-D-ribosyl)imidazole (R07404, EC 6.3.4.18). Catalysed by 5-(carboxyamino)imidazole ribonucleotide synthase: RFYW14_02757.
7. 5-Carboxyamino-1-(5-phospho-D-ribosyl)imidazole <=> 1-(5-Phospho-D-ribosyl)-5-amino-4-imidazolecarboxylate (R07405, EC 5.4.99.18). Catalysed by 5-(carboxyamino)imidazole ribonucleotide mutase: RFYW14_02756.
8. 1-(5-Phospho-D-ribosyl)-5-amino-4-imidazolecarboxylate <=> 1-(5'-Phosphoribosyl)-5-amino-4-(N-succinocarboxamide)-imidazole. ATP + 1-(5-Phospho-D-ribosyl)-5-amino-4-imidazolecarboxylate + L-Aspartate <=> ADP + Orthophosphate + 1-(5'-Phosphoribosyl)-5-amino-4-(N-succinocarboxamide)-imidazole (R04591, EC 6.3.2.6). Catalysed by phosphoribosylaminoimidazole-succinocarboxamide synthase: RFYW14_01954, RFYW14_03131.
9. 1-(5'-Phosphoribosyl)-5-amino-4-(N-succinocarboxamide)-imidazole <=> 1-(5'-Phosphoribosyl)-5-amino-4-imidazolecarboxamide. 1-(5'-Phosphoribosyl)-5-amino-4-(N-succinocarboxamide)-imidazole <=> Fumarate + 1-(5'-Phosphoribosyl)-5-amino-4-imidazolecarboxamide (R04559, EC 4.3.2.2). Catalysed by adenylosuccinate lyase: purB (RFYW14_01951).
10. 1-(5'-Phosphoribosyl)-5-amino-4-imidazolecarboxamide <=> 1-(5'-Phosphoribosyl)-5-formamido-4-imidazolecarboxamide. 10-Formyltetrahydrofolate + 1-(5'-Phosphoribosyl)-5-amino-4-imidazolecarboxamide <=> Tetrahydrofolate + 1-(5'-Phosphoribosyl)-5-formamido-4-imidazolecarboxamide (R04560, EC 2.1.2.3). Catalysed by phosphoribosylaminoimidazolecarboxamide formyltransferase / IMP cyclohydrolase: RFYW14_03688.
11. 1-(5'-Phosphoribosyl)-5-formamido-4-imidazolecarboxamide <=> IMP. IMP + H2O <=> 1-(5'-Phosphoribosyl)-5-formamido-4-imidazolecarboxamide (R01127, EC 3.5.4.10). Catalysed by phosphoribosylaminoimidazolecarboxamide formyltransferase / IMP cyclohydrolase: RFYW14_03688.

Glycolysis (Embden-Meyerhof pathway), glucose => pyruvate (module M00001, complete in this genome):
1. alpha-D-Glucose <=> alpha-D-Glucose 6-phosphate. ATP + alpha-D-Glucose <=> ADP + alpha-D-Glucose 6-phosphate (R01786, EC 2.7.1.2). Catalysed by glucokinase: RFYW14_00106.
2. alpha-D-Glucose 6-phosphate <=> D-Fructose 6-phosphate. Reaction R13199 (RFYW14_00341), as in step 9 of module M00004.
3. D-Fructose 6-phosphate <=> D-Fructose 1,6-bisphosphate. ATP + D-Fructose 6-phosphate <=> ADP + D-Fructose 1,6-bisphosphate (R00756, EC 2.7.1.11). Catalysed by 6-phosphofructokinase 2: RFYW14_03647.
4. D-Fructose 1,6-bisphosphate <=> Glycerone phosphate + D-Glyceraldehyde 3-phosphate (R01068, EC 4.1.2.13). Catalysed by fructose-bisphosphate aldolase, class I: RFYW14_02738.
5. Glycerone phosphate <=> D-Glyceraldehyde 3-phosphate. D-Glyceraldehyde 3-phosphate <=> Glycerone phosphate (R01015, EC 5.3.1.1). Catalysed by triosephosphate isomerase (TIM): RFYW14_01817.
6. D-Glyceraldehyde 3-phosphate <=> 3-Phospho-D-glyceroyl phosphate. D-Glyceraldehyde 3-phosphate + Orthophosphate + NAD+ <=> 3-Phospho-D-glyceroyl phosphate + NADH + H+ (R01061, EC 1.2.1.12, 1.2.1.59). Catalysed by glyceraldehyde 3-phosphate dehydrogenase (phosphorylating): RFYW14_02735; glyceraldehyde-3-phosphate dehydrogenase (NAD(P)+) (phosphorylating): RFYW14_04370, RFYW14_04401. Alternatively: D-Glyceraldehyde 3-phosphate + Orthophosphate + NADP+ <=> 3-Phospho-D-glyceroyl phosphate + NADPH + H+ (R01063, EC 1.2.1.59). Catalysed by glyceraldehyde-3-phosphate dehydrogenase (NAD(P)+) (phosphorylating): RFYW14_04370, RFYW14_04401.
7. 3-Phospho-D-glyceroyl phosphate <=> 3-Phospho-D-glycerate. ATP + 3-Phospho-D-glycerate <=> ADP + 3-Phospho-D-glyceroyl phosphate (R01512, EC 2.7.2.3). Catalysed by phosphoglycerate kinase: RFYW14_02737.
8. 3-Phospho-D-glycerate <=> 2-Phospho-D-glycerate. 2-Phospho-D-glycerate <=> 3-Phospho-D-glycerate (R01518, EC 5.4.2.11). Catalysed by 2,3-bisphosphoglycerate-dependent phosphoglycerate mutase: RFYW14_00103.
9. 2-Phospho-D-glycerate <=> Phosphoenolpyruvate. 2-Phospho-D-glycerate <=> Phosphoenolpyruvate + H2O (R00658, EC 4.2.1.11). Catalysed by enolase 1/2/3: RFYW14_01673.
10. Phosphoenolpyruvate <=> Pyruvate. ATP + Pyruvate <=> ADP + Phosphoenolpyruvate (R00200, EC 2.7.1.40). Catalysed by pyruvate kinase: RFYW14_02761.

Histidine biosynthesis, PRPP => histidine (module M00026, complete in this genome):
1. 5-Phospho-alpha-D-ribose 1-diphosphate <=> 1-(5-Phospho-D-ribosyl)-ATP. 1-(5-Phospho-D-ribosyl)-ATP + Diphosphate <=> ATP + 5-Phospho-alpha-D-ribose 1-diphosphate (R01071, EC 2.4.2.17). Catalysed by ATP phosphoribosyltransferase: hisG (RFYW14_00708); ATP phosphoribosyltransferase regulatory subunit: hisZ (RFYW14_00707).
2. 1-(5-Phospho-D-ribosyl)-ATP <=> Phosphoribosyl-AMP. 1-(5-Phospho-D-ribosyl)-ATP + H2O <=> Phosphoribosyl-AMP + Diphosphate (R04035, EC 3.6.1.31). Catalysed by phosphoribosyl-ATP pyrophosphohydrolase: RFYW14_03753.
3. Phosphoribosyl-AMP <=> 5-(5-Phospho-D-ribosylaminoformimino)-1-(5-phosphoribosyl)-imidazole-4-carboxamide. Phosphoribosyl-AMP + H2O <=> 5-(5-Phospho-D-ribosylaminoformimino)-1-(5-phosphoribosyl)-imidazole-4-carboxamide (R04037, EC 3.5.4.19). Catalysed by phosphoribosyl-AMP cyclohydrolase: RFYW14_01802.
4. 5-(5-Phospho-D-ribosylaminoformimino)-1-(5-phosphoribosyl)-imidazole-4-carboxamide <=> N-(5'-Phospho-D-1'-ribulosylformimino)-5-amino-1-(5''-phospho-D-ribosyl)-4-imidazolecarboxamide (R04640, EC 5.3.1.16). Catalysed by phosphoribosylformimino-5-aminoimidazole carboxamide ribotide isomerase: RFYW14_03755.
5. N-(5'-Phospho-D-1'-ribulosylformimino)-5-amino-1-(5''-phospho-D-ribosyl)-4-imidazolecarboxamide <=> D-erythro-1-(Imidazol-4-yl)glycerol 3-phosphate. N-(5'-Phospho-D-1'-ribulosylformimino)-5-amino-1-(5''-phospho-D-ribosyl)-4-imidazolecarboxamide + L-Glutamine <=> D-erythro-1-(Imidazol-4-yl)glycerol 3-phosphate + 1-(5'-Phosphoribosyl)-5-amino-4-imidazolecarboxamide + L-Glutamate (R04558, EC 4.3.2.10). Catalysed by imidazole glycerol-phosphate synthase subunit HisF: RFYW14_03754; imidazole glycerol-phosphate synthase subunit HisH: RFYW14_03756.
6. D-erythro-1-(Imidazol-4-yl)glycerol 3-phosphate <=> 3-(Imidazol-4-yl)-2-oxopropyl phosphate. D-erythro-1-(Imidazol-4-yl)glycerol 3-phosphate <=> 3-(Imidazol-4-yl)-2-oxopropyl phosphate + H2O (R03457, EC 4.2.1.19). Catalysed by imidazoleglycerol-phosphate dehydratase: RFYW14_03758.
7. 3-(Imidazol-4-yl)-2-oxopropyl phosphate <=> L-Histidinol phosphate. L-Histidinol phosphate + 2-Oxoglutarate <=> 3-(Imidazol-4-yl)-2-oxopropyl phosphate + L-Glutamate (R03243, EC 2.6.1.9). Catalysed by histidinol-phosphate aminotransferase: RFYW14_01152, RFYW14_03323.
8. L-Histidinol phosphate <=> L-Histidinol. L-Histidinol phosphate + H2O <=> L-Histidinol + Orthophosphate (R03013, EC 3.1.3.15). Catalysed by histidinol-phosphatase: RFYW14_02829.
9. L-Histidinol <=> L-Histidinal. L-Histidinol + NAD+ <=> L-Histidinal + NADH + H+ (R03012, EC 1.1.1.23). Catalysed by histidinol dehydrogenase: RFYW14_00470.
10. L-Histidinal <=> L-Histidine. L-Histidinal + H2O + NAD+ <=> L-Histidine + NADH + H+ (R01163, EC 1.1.1.23). Catalysed by histidinol dehydrogenase: RFYW14_00470.

Lysine biosynthesis, succinyl-DAP pathway, aspartate => lysine (module M00016, complete in this genome):
1. L-Aspartate <=> 4-Phospho-L-aspartate. ATP + L-Aspartate <=> ADP + 4-Phospho-L-aspartate (R00480, EC 2.7.2.4). Catalysed by aspartate kinase: RFYW14_03275.
2. 4-Phospho-L-aspartate <=> L-Aspartate 4-semialdehyde. L-Aspartate 4-semialdehyde + Orthophosphate + NADP+ <=> 4-Phospho-L-aspartate + NADPH + H+ (R02291, EC 1.2.1.11). Catalysed by aspartate-semialdehyde dehydrogenase: RFYW14_03682.
3. L-Aspartate 4-semialdehyde <=> (2S,4S)-4-Hydroxy-2,3,4,5-tetrahydrodipicolinate. L-Aspartate 4-semialdehyde + Pyruvate <=> (2S,4S)-4-Hydroxy-2,3,4,5-tetrahydrodipicolinate + H2O (R10147, EC 4.3.3.7). Catalysed by 4-hydroxy-tetrahydrodipicolinate synthase: RFYW14_00349, RFYW14_00434, RFYW14_01066, RFYW14_01222.
4. (2S,4S)-4-Hydroxy-2,3,4,5-tetrahydrodipicolinate <=> 2,3,4,5-Tetrahydrodipicolinate. 2,3,4,5-Tetrahydrodipicolinate + NAD+ + H2O <=> (2S,4S)-4-Hydroxy-2,3,4,5-tetrahydrodipicolinate + NADH + H+ (R04198, EC 1.17.1.8). Catalysed by 4-hydroxy-tetrahydrodipicolinate reductase: RFYW14_00104, RFYW14_00435. Alternatively: 2,3,4,5-Tetrahydrodipicolinate + NADP+ + H2O <=> (2S,4S)-4-Hydroxy-2,3,4,5-tetrahydrodipicolinate + NADPH + H+ (R04199, EC 1.17.1.8). Catalysed by 4-hydroxy-tetrahydrodipicolinate reductase: RFYW14_00104, RFYW14_00435.
5. 2,3,4,5-Tetrahydrodipicolinate <=> N-Succinyl-2-L-amino-6-oxoheptanedioate. Succinyl-CoA + 2,3,4,5-Tetrahydrodipicolinate + H2O <=> CoA + N-Succinyl-2-L-amino-6-oxoheptanedioate (R04365, EC 2.3.1.117). Catalysed by 2,3,4,5-tetrahydropyridine-2,6-dicarboxylate N-succinyltransferase: RFYW14_00324.
6. N-Succinyl-2-L-amino-6-oxoheptanedioate <=> N-Succinyl-LL-2,6-diaminoheptanedioate. N-Succinyl-LL-2,6-diaminoheptanedioate + 2-Oxoglutarate <=> N-Succinyl-2-L-amino-6-oxoheptanedioate + L-Glutamate (R04475, EC 2.6.1.17). Catalysed by acetylornithine/N-succinyldiaminopimelate aminotransferase: RFYW14_00359.
7. N-Succinyl-LL-2,6-diaminoheptanedioate <=> LL-2,6-Diaminoheptanedioate. N-Succinyl-LL-2,6-diaminoheptanedioate + H2O <=> Succinate + LL-2,6-Diaminoheptanedioate (R02734, EC 3.5.1.18). Catalysed by succinyl-diaminopimelate desuccinylase: RFYW14_00323.
8. LL-2,6-Diaminoheptanedioate <=> meso-2,6-Diaminoheptanedioate (R02735, EC 5.1.1.7). Catalysed by diaminopimelate epimerase: RFYW14_03442.
9. meso-2,6-Diaminoheptanedioate <=> L-Lysine. meso-2,6-Diaminoheptanedioate <=> L-Lysine + CO2 (R00451, EC 4.1.1.20). Catalysed by diaminopimelate decarboxylase: RFYW14_03311.
